A KEGG organism pathway
Organism: Bacillus cereus G9842 (Prokaryotes > Bacteria > Bacilli > Bacillus)
Genes are placed on KEGG's reference pathway by orthology. The organism may not use every step.

Reaction sequence 1 (genes listed for only part of it)
(1) L-Glutamate => 4-Aminobutanoate. Reaction R00261. No gene is listed for this step.
(2) 4-Aminobutanoate <=> Succinate semialdehyde. 4-Aminobutanoate + 2-Oxoglutarate <=> Succinate semialdehyde + L-Glutamate (R01648, EC 2.6.1.19). Catalysed by 4-aminobutyrate aminotransferase / (S)-3-amino-2-methylpropionate transaminase / 5-aminovalerate transaminase: gabT (BCG9842_B4949).
(3) Succinate semialdehyde => Succinate. Succinate semialdehyde + NAD+ + H2O <=> Succinate + NADH + H+ (R00713, EC 1.2.1.16). Catalysed by succinate-semialdehyde dehydrogenase / glutarate-semialdehyde dehydrogenase: gabD (BCG9842_B4947). Alternatively: Succinate semialdehyde + NADP+ + H2O <=> Succinate + NADPH + H+ (R00714, EC 1.2.1.16, 1.2.1.79). Catalysed by succinate-semialdehyde dehydrogenase / glutarate-semialdehyde dehydrogenase: gabD.

Reaction sequence 2 (genes listed for only part of it)
(1) Acetyl-CoA <=> Acetoacetyl-CoA. 2 Acetyl-CoA <=> CoA + Acetoacetyl-CoA (R00238, EC 2.3.1.9). Catalysed by acetyl-CoA C-acetyltransferase: BCG9842_B5485, BCG9842_B1582, BCG9842_B1109.
(2) Acetoacetyl-CoA + Acetyl-CoA => (S)-3-Hydroxy-3-methylglutaryl-CoA. Reaction R01978. No gene is listed for this step.
(3) (S)-3-Hydroxy-3-methylglutaryl-CoA => Acetoacetate + Acetyl-CoA. (S)-3-Hydroxy-3-methylglutaryl-CoA <=> Acetyl-CoA + Acetoacetate (R01360, EC 4.1.3.4). Catalysed by hydroxymethylglutaryl-CoA lyase: mvaB (BCG9842_B2809).
(4) Acetoacetate <=> (R)-3-Hydroxybutanoate. (R)-3-Hydroxybutanoate + NAD+ <=> Acetoacetate + NADH + H+ (R01361, EC 1.1.1.30). Catalysed by 3-hydroxybutyrate dehydrogenase: BCG9842_B1101.
(5) From the product of step 3: Acetoacetate => Acetone. Reaction R01366. No gene is listed for this step.

Further reactions
Acetoacetyl-CoA <=> Acetoacetate. Acetoacetyl-CoA + Acetate <=> Acetoacetate + Acetyl-CoA (R01359, EC 2.8.3.8). Catalysed by acetate CoA/acetoacetate CoA-transferase alpha subunit: atoD (BCG9842_B3047); acetate CoA/acetoacetate CoA-transferase beta subunit: BCG9842_B3046.
Succinate <=> Fumarate. Quinone + Succinate <=> Hydroquinone + Fumarate (R02164, EC 1.3.5.1). Catalysed by succinate dehydrogenase flavoprotein subunit: sdhA (BCG9842_B0610); succinate dehydrogenase iron-sulfur subunit: sdhB (BCG9842_B0611); succinate dehydrogenase cytochrome b subunit: sdhC (BCG9842_B0609).
Pyruvate => Acetyl-CoA. Acetyl-CoA + Formate <=> CoA + Pyruvate (R00212, EC 2.3.1.54). Catalysed by formate C-acetyltransferase: pfl (BCG9842_B4811).
Pyruvate => (S)-2-Acetolactate. (S)-2-Acetolactate + CO2 <=> 2 Pyruvate (R00226, EC 2.2.1.6). Catalysed by acetolactate synthase I/II/III large subunit: ilvB2 (BCG9842_B3491), alsS (BCG9842_B4410), ilvB (BCG9842_B3894); acetolactate synthase I/III small subunit: BCG9842_B3490, ilvN (BCG9842_B3893).
(S)-2-Acetolactate => (R)-Acetoin. (S)-2-Acetolactate <=> (R)-Acetoin + CO2 (R02948, EC 4.1.1.5). Catalysed by acetolactate decarboxylase: alsD (BCG9842_B4409).
(R)-Acetoin <=> (R,R)-Butane-2,3-diol. (R,R)-Butane-2,3-diol + NAD+ <=> (R)-Acetoin + NADH + H+ (R02946, EC 1.1.1.4). Catalysed by (R,R)-butanediol dehydrogenase / meso-butanediol dehydrogenase / diacetyl reductase: BCG9842_B4631.
Diacetyl => (R)-Acetoin. (R)-Acetoin + NAD+ <=> Diacetyl + NADH + H+ (R02855, EC 1.1.1.303). Catalysed by (R,R)-butanediol dehydrogenase / meso-butanediol dehydrogenase / diacetyl reductase: BCG9842_B4631.
Pyruvate => Acetyl-CoA. 2 Reduced ferredoxin + Acetyl-CoA + CO2 + 2 H+ <=> 2 Oxidized ferredoxin + Pyruvate + CoA (R01196, EC 1.2.7.11). Catalysed by 2-oxoglutarate/2-oxoacid ferredoxin oxidoreductase subunit alpha: BCG9842_B1426; 2-oxoglutarate/2-oxoacid ferredoxin oxidoreductase subunit beta: BCG9842_B1427.
Butanal => Butanoyl-CoA. Butanal + CoA + NAD+ <=> Butanoyl-CoA + NADH + H+ (R01172, EC 1.2.1.10). Catalysed by acetaldehyde dehydrogenase / alcohol dehydrogenase: BCG9842_B0746.
Butanoyl-CoA <=> Butanoylphosphate. Butanoyl-CoA + Orthophosphate <=> CoA + Butanoylphosphate (R01174, EC 2.3.1.19). Catalysed by phosphate butyryltransferase: yqiS (BCG9842_B0958).
Butanoyl-CoA => Crotonoyl-CoA. Butanoyl-CoA + FAD <=> FADH2 + Crotonoyl-CoA (R01175, EC 1.3.8.1). Catalysed by butyryl-CoA dehydrogenase: BCG9842_B5488.
Butanoyl-CoA <=> Butanoic acid. Butanoyl-CoA + Acetate <=> Butanoic acid + Acetyl-CoA (R01179, EC 2.8.3.8). Catalysed by acetate CoA/acetoacetate CoA-transferase alpha subunit: atoD; acetate CoA/acetoacetate CoA-transferase beta subunit: BCG9842_B3046.
Butanoic acid <=> Butanoylphosphate. ATP + Butanoic acid <=> ADP + Butanoylphosphate (R01688, EC 2.7.2.7). Catalysed by butyrate kinase: buk (BCG9842_B0960).
Crotonoyl-CoA <=> (S)-3-Hydroxybutanoyl-CoA. (S)-3-Hydroxybutanoyl-CoA <=> Crotonoyl-CoA + H2O (R03026, EC 4.2.1.150). Catalysed by short-chain-enoyl-CoA hydratase: BCG9842_B2808.
(S)-3-Hydroxybutanoyl-CoA <=> Acetoacetyl-CoA. (S)-3-Hydroxybutanoyl-CoA + NAD+ <=> Acetoacetyl-CoA + NADH + H+ (R01975, EC 1.1.1.35). Catalysed by 3-hydroxyacyl-CoA dehydrogenase: BCG9842_B0094.
(S)-3-Hydroxybutanoyl-CoA <=> Acetoacetyl-CoA. (S)-3-Hydroxybutanoyl-CoA + NADP+ <=> Acetoacetyl-CoA + NADPH + H+ (R01976, EC 1.1.1.157). Catalysed by 3-hydroxybutyryl-CoA dehydrogenase: BCG9842_B5486.
(R)-3-Hydroxybutanoyl-CoA <=> Acetoacetyl-CoA. (R)-3-Hydroxybutanoyl-CoA + NADP+ <=> Acetoacetyl-CoA + NADPH + H+ (R01977, EC 1.1.1.36). Catalysed by acetoacetyl-CoA reductase: phbB (BCG9842_B3976).
(R)-3-Hydroxybutanoyl-CoA <=> Crotonoyl-CoA. (R)-3-Hydroxybutanoyl-CoA <=> Crotonoyl-CoA + H2O (R03027, EC 4.2.1.55). Catalysed by 3-hydroxybutyryl-CoA dehydratase: BCG9842_B3980.
(R)-3-Hydroxybutanoyl-CoA <=> Poly-beta-hydroxybutyrate. n (R)-3-Hydroxybutanoyl-CoA <=> Poly-beta-hydroxybutyrate + n CoA (R04254, EC 2.3.1.304). Catalysed by poly[(R)-3-hydroxyalkanoate] polymerase subunit PhaC: phaC (BCG9842_B3975).
Succinyl-CoA <=> Succinate. Succinyl-CoA + Acetate <=> Acetyl-CoA + Succinate (R10343, EC 2.8.3.18). Catalysed by succinyl-CoA:acetate CoA-transferase: BCG9842_B3479.
meso-2,3-Butanediol <=> (S)-Acetoin. meso-2,3-Butanediol + NAD+ <=> (S)-Acetoin + NADH + H+ (R10504, EC 1.1.1.-). Catalysed by (R,R)-butanediol dehydrogenase / meso-butanediol dehydrogenase / diacetyl reductase: BCG9842_B4631.

Compounds on the reference map, across all species
Pyruvate; Acetyl-CoA; L-Glutamate; 2-Oxoglutarate; Succinate; Succinyl-CoA; Fumarate; Methanol; Butanoyl-CoA; Acetoacetate; Acetone; Succinate semialdehyde; Butanoic acid; Acetoacetyl-CoA; 4-Aminobutanoate; (S)-3-Hydroxy-3-methylglutaryl-CoA; (R)-Malate; Diacetyl; (R)-Acetoin; Crotonoyl-CoA; 4-Hydroxybutanoic acid; (R)-3-Hydroxybutanoate; (S)-3-Hydroxybutanoyl-CoA; Maleic acid; Butanal; (S)-Acetoin; Propan-2-ol; Vinylacetyl-CoA; Glutaconyl-1-CoA; Butanoylphosphate; 2-Hydroxyglutarate; (R,R)-Butane-2,3-diol; (S,S)-Butane-2,3-diol; 2-Hydroxyglutaryl-CoA; (R)-3-Hydroxybutanoyl-CoA; (R)-3-((R)-3-Hydroxybutanoyloxy)butanoate; (S)-2-Acetolactate; 1-Butanol; Poly-beta-hydroxybutyrate; 3-Butynoate; 3-Butyn-1-al; 3-Butyn-1-ol; 4-Hydroxybutyryl-CoA; Methyl acetate; meso-2,3-Butanediol; Propane; Butane

Name of this pathway: Butanoate metabolism - Bacillus cereus G9842
KEGG pathway bcg00650
Class: Metabolism > Carbohydrate metabolism

Related pathways
Glycolysis / Gluconeogenesis; Citrate cycle (TCA cycle); Alanine, aspartate and glutamate metabolism; Arginine and proline metabolism; Pyruvate metabolism; Vitamin B6 metabolism
